One subsystem of AGORA2 Salmonella enterica subsp enterica serovar Enteritidis str 638970 15, a genome-scale metabolic model of Salmonella enterica subsp enterica serovar Enteritidis str 638970 15, version 2.01: 18 reactions and 17 genes.

1. L-aspartate oxidase, EC 1.4.3.16
   L-aspartate + H2O + O2 → Hydrogen peroxide + Ammonium + Oxaloacetate  (cytosol)
   Genes: SEEE7015_RS41715
   MetaNetX MNXR81763

2. L-aspartate oxidase, EC 1.4.3.16
   L-aspartate + Fumarate → H+ + Iminoaspartate + Succinate  (cytosol)

3. quinolinate synthase, EC 4.1.99.-
   Dihydroxyacetone phosphate + Iminoaspartate → 2 H2O + phosphate + quinolinate(2-)  (cytosol)
   Genes: 938147.3.601.peg
   MetaNetX MNXR84092

4. Nicotinate-Nucleotide Diphosphorylase (Carboxylating), EC 2.4.2.19
   2 H+ + 5-Phospho-alpha-D-ribose 1-diphosphate + quinolinate(2-) → CO2 + Nicotinate D-ribonucleotide + Diphosphate  (cytosol)
   Genes: 938147.3.4529.peg
   Rhea 12736; KEGG R03348; MetaNetX MNXR101980

5. Nicotinate-Nucleotide Adenylyltransferase, EC 2.7.7.1, 2.7.7.18
   ATP + H+ + Nicotinate D-ribonucleotide → Deamino-NAD+ + Diphosphate  (cytosol)
   Genes: 938147.3.805.peg
   Rhea 22863; KEGG R03005; MetaNetX MNXR101978

6. NAD synthase (nh3), EC 6.3.1.5, 6.3.5.1
   ATP + Deamino-NAD+ + Ammonium → AMP + H+ + NAD+ + Diphosphate  (cytosol)
   Genes: 938147.3.2859.peg
   Rhea 21191; KEGG R00189; MetaNetX MNXR101897

7. Nicotinate-nucleotide dimethylbenzimidazole phosphoribosyltransferase, EC 2.4.2.21
   5,6-Dimethylbenzimidazole + Nicotinate D-ribonucleotide → N1-(5-Phospho-alpha-D-ribosyl)-5,6-dimethylbenzimidazole + H+ + Nicotinate  (cytosol)
   Genes: SEEE7015_RS36570
   MetaNetX MNXR3837

8. NAPRTase, EC 2.4.2.11
   H+ + Nicotinate + 5-Phospho-alpha-D-ribose 1-diphosphate → Nicotinate D-ribonucleotide + Diphosphate  (cytosol)
   Genes: SEEE7015_RS31110
   MetaNetX MNXR101910

9. Nicotinate D-Ribonucleotide Phosphohydrolase, EC 3.1.3.-, 3.1.3.5
   H2O + Nicotinate D-ribonucleotide → Nicotinate D-ribonucleoside + phosphate  (cytosol)
   Genes: SEEE7015_RS39090 or SEEE7015_RS34185
   Rhea 30938; KEGG R03346; MetaNetX MNXR102027

10. nucleotide phosphatase, EC 2.4.2.1
   H+ + Nicotinate + alpha-D-Ribose 1-phosphate ⇌ Nicotinate D-ribonucleoside + phosphate  (cytosol)
   Genes: SEEE7015_RS38800
   MetaNetX MNXR3856

11. L-aspartate oxidase, EC 1.4.3.16
   L-aspartate + O2 → Hydrogen peroxide + H+ + Iminoaspartate  (cytosol)
   Genes: 938147.3.3711.peg
   MetaNetX MNXR81767

12. NAD Kinase, EC 2.7.1.23
   ATP + NAD+ → ADP + H+ + NADP+  (cytosol)
   Genes: SEEE7015_RS41890
   Rhea 18632; KEGG R00104; MetaNetX MNXR101882

13. NAD kinase (dTTP), EC 2.7.1.23
   dTTP + NAD+ → dTDP + H+ + NADP+  (cytosol)
   Genes: SEEE7015_RS41890
   MetaNetX MNXR94325

14. nicotinamide-nucleotide adenylyltransferase, EC 2.7.7.1, 2.7.7.18
   ATP + H+ + NMN → NAD+ + Diphosphate  (cytosol)
   Genes: SEEE7015_RS38830
   Rhea 21363; KEGG R00137; MetaNetX MNXR95841

15. NMN phosphatase, EC 3.1.3.2
   ADP + H+ + NMN → ATP + N-Ribosylnicotinamide  (cytosol)
   Genes: SEEE7015_RS38830
   MetaNetX MNXR4644

16. Purine-Nucleoside Phosphorylase, EC 2.4.2.-, 2.4.2.1
   phosphate + N-Ribosylnicotinamide ⇌ H+ + Nicotinamide + alpha-D-Ribose 1-phosphate  (cytosol)
   Genes: SEEE7015_RS38800
   KEGG R02294; MetaNetX MNXR103048

17. nicotinamidase, EC 3.5.1.19
   H2O + Nicotinamide → Nicotinate + Ammonium  (cytosol)
   Genes: SEEE7015_RS37635
   MetaNetX MNXR83458

18. NAD(P) transhydrogenase (B-specific), EC 1.6.1.1
   NAD+ + NADPH ⇌ NADH + NADP+  (cytosol)
   Genes: SEEE7015_RS34070 or SEEE7015_RS33565 or SEEE7015_RS33570
   MetaNetX MNXR3771

Genes: SEEE7015_RS41715, 938147.3.3711.peg, SEEE7015_RS41890, 938147.3.2859.peg, SEEE7015_RS31110, SEEE7015_RS38830, SEEE7015_RS37635, 938147.3.805.peg, SEEE7015_RS36570, 938147.3.4529.peg, SEEE7015_RS38800, SEEE7015_RS39090, SEEE7015_RS34185, 938147.3.601.peg, SEEE7015_RS34070, SEEE7015_RS33565, SEEE7015_RS33570

Subsystem: NAD metabolism